Model Exported from COBRA Toolbox (emilpaulitz/PCM): galactolipid synthesis, prokaryotic pathway
Organism: an organism or community that the file does not name
18 reactions and 3 genes.

- UDP-alpha-D-galactose [chloroplast] + [GL0201] DG(16:0/16:0) [chloroplastMembrane] -> Uridine diphosphate [chloroplast] + H+, proton [chloroplast] + [GL0501] MGDG(16:0/16:0) [chloroplastMembrane]. monogalactosyldiacylglycerol synthase (EC 2.4.1.46), encoded by lcl_NC_044377.1_prot_XP_030478883.1_773. PMID 11553816. KEGG R02691.
- O2, oxygen [chloroplast] + 2 H+, proton [chloroplast] + 2 Reduced ferredoxin [chloroplast] + [GL0501] MGDG(16:0/16:0) [chloroplastMembrane] -> 2 H2O, water [chloroplast] + 2 Oxidized ferredoxin [chloroplast] + [GL0501] MGDG(16:0/16:1(7Z)) [chloroplastMembrane]. palmitoyl-(glycerolipid) 7-desaturase (EC 1.14.19.42), encoded by LOC115705298. PMID 15579662.
- O2, oxygen [chloroplast] + 2 H+, proton [chloroplast] + 2 Reduced ferredoxin [chloroplast] + [GL0501] MGDG(16:0/16:1(7Z)) [chloroplastMembrane] -> 2 H2O, water [chloroplast] + 2 Oxidized ferredoxin [chloroplast] + [GL0501] MGDG(16:1(7Z)/16:1(7Z)) [chloroplastMembrane]. palmitoyl-(glycerolipid) 7-desaturase (EC 1.14.19.42), encoded by LOC115705298. PMID 15579662.
- O2, oxygen [chloroplast] + 2 H+, proton [chloroplast] + 2 Reduced ferredoxin [chloroplast] + [GL0501] MGDG(16:1(7Z)/16:1(7Z)) [chloroplastMembrane] -> 2 H2O, water [chloroplast] + 2 Oxidized ferredoxin [chloroplast] + [GL0501] MGDG(16:1(7Z)/16:2(7Z,10Z)) [chloroplastMembrane]. omega-6 fatty acid desaturase, chloroplastic (EC 1.14.19.23), encoded by LOC115725117.
- O2, oxygen [chloroplast] + 2 H+, proton [chloroplast] + 2 Reduced ferredoxin [chloroplast] + [GL0501] MGDG(16:1(7Z)/16:2(7Z,10Z)) [chloroplastMembrane] -> 2 H2O, water [chloroplast] + 2 Oxidized ferredoxin [chloroplast] + [GL0501] MGDG(16:2(7Z,10Z)/16:2(7Z,10Z)) [chloroplastMembrane]. omega-6 fatty acid desaturase, chloroplastic (EC 1.14.19.23), encoded by LOC115725117.
- UDP-alpha-D-galactose [chloroplast] + [GL0501] MGDG(16:1(7Z)/16:1(7Z)) [chloroplastMembrane] -> Uridine diphosphate [chloroplast] + H+, proton [chloroplast] + [GL0501] DGDG(16:1(7Z)/16:1(7Z)) [chloroplastMembrane]. digalactosyldiacylglycerol synthase (EC 2.4.1.241), no gene assigned. KEGG R04469.
- O2, oxygen [chloroplast] + 2 H+, proton [chloroplast] + 2 Reduced ferredoxin [chloroplast] + [GL0501] MGDG(18:1(9Z)/16:0), prokaryotic [chloroplastMembrane] -> 2 H2O, water [chloroplast] + 2 Oxidized ferredoxin [chloroplast] + [GL0501] MGDG(18:1(9Z)/16:1(7Z)), prokaryotic [chloroplastMembrane]. palmitoyl-(glycerolipid) 7-desaturase (EC 1.14.19.42), encoded by LOC115705298. PMID 15579662.
- O2, oxygen [chloroplast] + 2 H+, proton [chloroplast] + 2 Reduced ferredoxin [chloroplast] + [GL0501] MGDG(18:1(9Z)/16:1(7Z)), prokaryotic [chloroplastMembrane] -> 2 H2O, water [chloroplast] + 2 Oxidized ferredoxin [chloroplast] + [GL0501] MGDG(18:2(9Z,12Z)/16:1(7Z)), prokaryotic [chloroplastMembrane]. omega-6 fatty acid desaturase, chloroplastic (EC 1.14.19.23), encoded by LOC115725117.
- O2, oxygen [chloroplast] + 2 H+, proton [chloroplast] + 2 Reduced ferredoxin [chloroplast] + [GL0501] MGDG(18:2(9Z,12Z)/16:1(7Z)), prokaryotic [chloroplastMembrane] -> 2 H2O, water [chloroplast] + 2 Oxidized ferredoxin [chloroplast] + [GL0501] MGDG(18:2(9Z,12Z)/16:2(7Z,10Z)), prokaryotic [chloroplastMembrane]. omega-6 fatty acid desaturase, chloroplastic (EC 1.14.19.23), encoded by LOC115725117.
- O2, oxygen [chloroplast] + 2 H+, proton [chloroplast] + 2 Reduced ferredoxin [chloroplast] + [GL0501] MGDG(18:1(9Z)/16:1(7Z)), prokaryotic [chloroplastMembrane] -> 2 H2O, water [chloroplast] + 2 Oxidized ferredoxin [chloroplast] + [GL0501] MGDG(18:1(9Z)/16:2(7Z,10Z)), prokaryotic [chloroplastMembrane]. omega-6 fatty acid desaturase, chloroplastic (EC 1.14.19.23), encoded by LOC115725117.
- O2, oxygen [chloroplast] + 2 H+, proton [chloroplast] + 2 Reduced ferredoxin [chloroplast] + [GL0501] MGDG(18:1(9Z)/16:2(7Z,10Z)), prokaryotic [chloroplastMembrane] -> 2 H2O, water [chloroplast] + 2 Oxidized ferredoxin [chloroplast] + [GL0501] MGDG(18:2(9Z,12Z)/16:2(7Z,10Z)), prokaryotic [chloroplastMembrane]. omega-6 fatty acid desaturase, chloroplastic (EC 1.14.19.23), encoded by LOC115725117.
- O2, oxygen [chloroplast] + 2 H+, proton [chloroplast] + 2 Reduced ferredoxin [chloroplast] + [GL0501] MGDG(16:0/16:1(7Z)) [chloroplastMembrane] -> 2 H2O, water [chloroplast] + 2 Oxidized ferredoxin [chloroplast] + [GL0501] MGDG(16:0/16:2(7Z,10Z)) [chloroplastMembrane]. omega-6 fatty acid desaturase, chloroplastic (EC 1.14.19.23), encoded by LOC115725117.
- O2, oxygen [chloroplast] + 2 H+, proton [chloroplast] + 2 Reduced ferredoxin [chloroplast] + [GL0501] MGDG(16:0/16:2(7Z,10Z)) [chloroplastMembrane] -> 2 H2O, water [chloroplast] + 2 Oxidized ferredoxin [chloroplast] + [GL0501] MGDG(16:0/16:3(7Z,10Z,13Z)) [chloroplastMembrane]. sn-2 acyl-lipid omega-3 desaturase, chloroplastic (EC 1.14.19.35), no gene assigned. PMID 15545277.
- O2, oxygen [chloroplast] + 2 H+, proton [chloroplast] + 2 Reduced ferredoxin [chloroplast] + [GL0501] DGDG(18:1(9Z)/16:0), prokaryotic [chloroplastMembrane] -> 2 H2O, water [chloroplast] + 2 Oxidized ferredoxin [chloroplast] + [GL0501] DGDG(18:2(9Z,12Z)/16:0), prokaryotic [chloroplastMembrane]. omega-6 fatty acid desaturase, chloroplastic (EC 1.14.19.23), encoded by LOC115725117.
- O2, oxygen [chloroplast] + 2 H+, proton [chloroplast] + 2 Reduced ferredoxin [chloroplast] + [GL0501] DGDG(18:1(9Z)/16:2(7Z,10Z)), prokaryotic [chloroplastMembrane] -> 2 H2O, water [chloroplast] + 2 Oxidized ferredoxin [chloroplast] + [GL0501] DGDG(18:2(9Z,12Z)/16:2(7Z,10Z)), prokaryotic [chloroplastMembrane]. omega-6 fatty acid desaturase, chloroplastic (EC 1.14.19.23), encoded by LOC115725117.
- O2, oxygen [chloroplast] + 2 H+, proton [chloroplast] + 2 Reduced ferredoxin [chloroplast] + [GL0501] DGDG(16:1(7Z)/16:1(7Z)) [chloroplastMembrane] -> 2 H2O, water [chloroplast] + 2 Oxidized ferredoxin [chloroplast] + [GL0501] DGDG(16:1(7Z)_16:2(7Z,10Z)) [chloroplastMembrane]. omega-6 fatty acid desaturase, chloroplastic (EC 1.14.19.23), encoded by LOC115725117.
- O2, oxygen [chloroplast] + 2 H+, proton [chloroplast] + 2 Reduced ferredoxin [chloroplast] + [GL0501] DGDG(16:1(7Z)_16:2(7Z,10Z)) [chloroplastMembrane] -> 2 H2O, water [chloroplast] + 2 Oxidized ferredoxin [chloroplast] + [GL0501] DGDG(16:2(7Z,10Z)/16:2(7Z,10Z)) [chloroplastMembrane]. omega-6 fatty acid desaturase, chloroplastic (EC 1.14.19.23), encoded by LOC115725117.
- UDP-alpha-D-galactose [chloroplast] + [GL0201] DG(18:1(9Z)/16:0), prokaryotic [chloroplastMembrane] -> Uridine diphosphate [chloroplast] + H+, proton [chloroplast] + [GL0501] MGDG(18:1(9Z)/16:0), prokaryotic [chloroplastMembrane]. monogalactosyldiacylglycerol synthase (EC 2.4.1.46), encoded by lcl_NC_044377.1_prot_XP_030478883.1_773. PMID 11553816. KEGG R02691.

Genes: lcl_NC_044377.1_prot_XP_030478883.1_773, LOC115705298, LOC115725117